Sulfur metabolism in [Roseburia] sp. CAG:309 (metagenomic species pangenome msp_1490)
Subsystem of Gut microbiome atlas model msp_1490, a genome-scale metabolic model of [Roseburia] sp. CAG:309 (metagenomic species pangenome msp_1490). It holds 3 reactions.
The model file names no subsystems; reactions are grouped by the subsystem or pathway that their identifiers have in BiGG, VMH, KEGG or MetaCyc, so a group may be only a fragment of its pathway.

1. 3'-Phospho-5'-adenylyl sulfate 3'(2')-phosphohydrolase (rxn00360), EC 3.1.3.7
   H2O + 3-phosphoadenylylsulfate -> Phosphate + H+ + APS  (cytosol)

2. adenosine 3',5'-bisphosphate,sulfite:oxidized-thioredoxin oxidoreductase (rxn05239), EC 1.8.4.8
   3-phosphoadenylylsulfate + trdrd -> Adenosine 3-5-bisphosphate + Sulfite + trdox  (cytosol)

3. Sulfite:oxygen oxidoreductase (rxn00383), EC 1.8.3.1
   H2O + O2 + Sulfite -> H2O2 + Sulfate + H+  (cytosol)